One subsystem of AGORA2 Bacillus cereus HuA2 4, a genome-scale metabolic model of Bacillus cereus HuA2 4, version 2.01: 19 reactions and 11 genes.

- alpha-Amino acid + H2O + NAD+ ⇌ 2-Oxocarboxylate + NADH + Ammonium in the cytosol. alpha-amino acid:NAD+ oxidoreductase (deaminating), encoded by WP_002015088.1 or IG7_RS19545.
- L-alanyl-L-aspartate + H2O ⇌ L-alanine + L-aspartate in the cytosol. Hydrolysis of L-alanyl-L-aspartate (EC 3.4.11.23), encoded by (IG7_RS28080 or IG7_RS07085 or IG7_RS00275 or WP_002030829.1 or IG7_RS25350) or IG7_RS23275 or (IG7_RS19705 or IG7_RS18045) or IG7_RS11470.
- L-alanyl-L-glutamine + H2O ⇌ L-alanine + L-glutamine in the cytosol. Hydrolysis of L-alanyl-L-glutamine (EC 3.4.11.23), encoded by (WP_002030829.1 or IG7_RS00275 or IG7_RS07085 or IG7_RS28080 or IG7_RS25350) or IG7_RS23275 or (IG7_RS18045 or IG7_RS19705) or IG7_RS11470.
- L-alanyl-L-glutamate + H2O ⇌ L-alanine + L-glutamate in the cytosol. Hydrolysis of L-alanyl-L-glutamate (EC 3.4.11.23), encoded by (IG7_RS25350 or IG7_RS28080 or IG7_RS07085 or IG7_RS00275 or WP_002030829.1) or IG7_RS23275 or (IG7_RS19705 or IG7_RS18045) or IG7_RS11470.
- L-alanylglycine + H2O ⇌ L-alanine + Glycine in the cytosol. Hydrolysis of L-alanylglycine (EC 3.4.11.23), encoded by (IG7_RS00275 or IG7_RS07085 or IG7_RS28080 or WP_002030829.1 or IG7_RS25350) or IG7_RS23275 or (IG7_RS18045 or IG7_RS19705) or IG7_RS11470.
- L-alanyl-L-histidine + H2O ⇌ L-alanine + L-histidine in the cytosol. Hydrolysis of L-alanyl-L-histidine (EC 3.4.11.23), encoded by (IG7_RS25350 or IG7_RS07085 or IG7_RS28080 or IG7_RS00275 or WP_002030829.1) or IG7_RS23275 or (IG7_RS19705 or IG7_RS18045) or IG7_RS11470.
- L-alanyl-L-leucine + H2O ⇌ L-alanine + L-leucine in the cytosol. Hydrolysis of L-alanyl-L-leucine (EC 3.4.11.23), encoded by (WP_002030829.1 or IG7_RS00275 or IG7_RS28080 or IG7_RS07085 or IG7_RS25350) or IG7_RS23275 or (IG7_RS19705 or IG7_RS18045) or IG7_RS11470.
- L-alanyl-L-threonine + H2O ⇌ L-alanine + L-threonine in the cytosol. Hydrolysis of L-alanyl-L-threonine (EC 3.4.11.23), encoded by (WP_002030829.1 or IG7_RS07085 or IG7_RS28080 or IG7_RS00275 or IG7_RS25350) or IG7_RS23275 or (IG7_RS19705 or IG7_RS18045) or IG7_RS11470.
- H2O + L-methionyl-L-alanine ⇌ L-alanine + L-methionine in the cytosol. Hydrolysis of L-methionyl-L-alanine (EC 3.4.11.23), encoded by (WP_002030829.1 or IG7_RS00275 or IG7_RS28080 or IG7_RS07085 or IG7_RS25350) or IG7_RS23275 or (IG7_RS18045 or IG7_RS19705) or IG7_RS11470.
- Glycyl-L-methionine + H2O ⇌ Glycine + L-methionine in the cytosol. Hydrolysis of Glycyl-L-methionine (EC 3.4.11.23), encoded by (IG7_RS25350 or IG7_RS07085 or IG7_RS28080 or IG7_RS00275 or WP_002030829.1) or IG7_RS23275 or (IG7_RS19705 or IG7_RS18045) or IG7_RS11470.
- Glycyl-L-asparagine + H2O ⇌ L-asparagine + Glycine in the cytosol. Hydrolysis of Glycyl-L-asparagine (EC 3.4.11.23), encoded by (WP_002030829.1 or IG7_RS07085 or IG7_RS28080 or IG7_RS00275 or IG7_RS25350) or IG7_RS23275 or (IG7_RS18045 or IG7_RS19705) or IG7_RS11470.
- Glycyl-L-aspartate + H2O ⇌ L-aspartate + Glycine in the cytosol. Hydrolysis of Glycyl-L-aspartate (EC 3.4.11.23), encoded by (IG7_RS00275 or IG7_RS28080 or IG7_RS07085 or WP_002030829.1 or IG7_RS25350) or IG7_RS23275 or (IG7_RS19705 or IG7_RS18045) or IG7_RS11470.
- Glycyl-L-glutamine + H2O ⇌ L-glutamine + Glycine in the cytosol. Hydrolysis of Glycyl-L-glutamine (EC 3.4.11.23), encoded by (IG7_RS00275 or IG7_RS07085 or IG7_RS28080 or WP_002030829.1 or IG7_RS25350) or IG7_RS23275 or (IG7_RS19705 or IG7_RS18045) or IG7_RS11470.
- Glycyl-L-glutamate + H2O ⇌ L-glutamate + Glycine in the cytosol. Hydrolysis of Glycyl-L-glutamate (EC 3.4.11.23), encoded by (IG7_RS25350 or WP_002030829.1 or IG7_RS00275 or IG7_RS28080 or IG7_RS07085) or IG7_RS23275 or (IG7_RS18045 or IG7_RS19705) or IG7_RS11470.
- Glycylleucine + H2O ⇌ Glycine + L-leucine in the cytosol. Hydrolysis of Glycylleucine (EC 3.4.11.2), encoded by (IG7_RS25350 or WP_002030829.1 or IG7_RS07085 or IG7_RS28080 or IG7_RS00275) or IG7_RS23275 or (IG7_RS18045 or IG7_RS19705) or IG7_RS11470.
- Glycylphenylalanine + H2O ⇌ Glycine + L-phenylalanine in the cytosol. Hydrolysis of Glycylphenylalanine (EC 3.4.11.2), encoded by (WP_002030829.1 or IG7_RS00275 or IG7_RS07085 or IG7_RS28080 or IG7_RS25350) or IG7_RS23275 or (IG7_RS18045 or IG7_RS19705) or IG7_RS11470.
- Glycylproline + H2O ⇌ Glycine + L-proline in the cytosol. Hydrolysis of Prolylglycine (EC 3.4.13.18), encoded by (IG7_RS25350 or IG7_RS00275 or IG7_RS07085 or IG7_RS28080 or WP_002030829.1) or IG7_RS23275 or (IG7_RS18045 or IG7_RS19705) or IG7_RS11470.
- Glycyl-L-tyrosine + H2O ⇌ Glycine + L-tyrosine in the cytosol. Hydrolysis of Glycyl-L-tyrosine (EC 3.4.11.23), encoded by (IG7_RS25350 or WP_002030829.1 or IG7_RS00275 or IG7_RS07085 or IG7_RS28080) or IG7_RS23275 or (IG7_RS18045 or IG7_RS19705) or IG7_RS11470.
- Gly-Cys + H2O → L-cysteine + Glycine in the cytosol. Gly-Cys aminopeptidase, encoded by (IG7_RS25350 or IG7_RS07085 or IG7_RS28080 or IG7_RS00275 or WP_002030829.1) or IG7_RS23275 or (IG7_RS19705 or IG7_RS18045) or IG7_RS11470.

Subsystem: Peptide metabolism